Pyruvate metabolism in Gardnerella vaginalis
Subsystem of 2702.343 (emmamglass/bacterialvaginosis_interactions), a genome-scale metabolic model of Gardnerella vaginalis. It holds 4 reactions and 4 genes.
The model file names no subsystems; reactions are grouped by the subsystem or pathway that their identifiers have in BiGG, VMH, KEGG or MetaCyc, so a group may be only a fragment of its pathway.
Gene identifiers with a prefix, such as gvg:HMPREF0421_20633, appear to be sequence matches in KEGG and can belong to other species.

- CoA + Pyruvate <-> Formate + Acetyl-CoA in the cytosol. Pyruvate Formate Lyase (EC 2.3.1.54), encoded by gvg:HMPREF0421_20633.
- (R)-S-Lactoylglutathione + H2O <-> GSH + D-Lactate + H+ in the cytosol. Glyoxalase Ii (EC 3.1.2.6), encoded by hde:HDEF_2129.
- NTP + Pyruvate <-> NDP + Phosphoenolpyruvate + H+ in the cytosol. NTP:pyruvate O2-phosphotransferase (EC 2.7.1.40), encoded by gvg:HMPREF0421_20976.
- H2O + CO2 + Phosphoenolpyruvate <-> Oxaloacetate + Phosphate + H+ in the cytosol. Phosphoenolpyruvate Carboxylase (EC 4.1.1.31), encoded by gvg:HMPREF0421_20155.